One subsystem of iCEL1314 (WalhoutLab/eFPA), a genome-scale metabolic model of an organism or community that the file does not name: 8 reactions and 9 genes.

- L-Histidine => Ammonium + Urocanate in the cytosol. RC01168 (EC 4.3.1.3), encoded by haly-1.
- H2O + Urocanate => 4-Imidazolone-5-propanoate in the cytosol. RC02914 (EC 4.2.1.49), encoded by Y51H4A.7.
- H2O + 4-Imidazolone-5-propanoate => H+ + N-Formimidoyl-L-glutamate in the cytosol. RC02288 (EC 3.5.2.7), encoded by T12A2.1.
- 3 H+ + H2O + N-Formimidoyl-L-glutamate => Ammonium + N-Formyl-L-glutamate in the cytosol. RC02286 (EC 3.5.3.13), encoded by cpin-1.
- H2O + N-Formyl-L-glutamate => 2 H+ + L-Glutamate + Formate in the cytosol. RC00525 (EC 3.5.1.68), encoded by unknown gene.
- H+ + L-Histidine => CO2 + Histamine in the cytosol. RC01167 (EC 4.1.1.28), encoded by bas-1 or hdl-1 or tdc-1.
- H2O + O2 + N-Methylhistamine => Hydrogen peroxide + Ammonium + 3-Methylimidazole acetaldehyde in the cytosol. RC04674 (EC 1.4.3.4), encoded by amx-2.
- H2O + Nicotinamide adenine dinucleotide + 3-Methylimidazole acetaldehyde <=> 2 H+ + Nicotinamide adenine dinucleotide - reduced + 3-Methylimidazoleacetic acid in the cytosol. RC04996 (EC 1.2.1.5), encoded by alh-5.

Subsystem: Histidine metabolism